Glutamate metabolism in Staphylococcus aureus subsp aureus CGS03
Subsystem of AGORA2 Staphylococcus aureus subsp aureus CGS03, a genome-scale metabolic model of Staphylococcus aureus subsp aureus CGS03, version 2.01. It holds 7 reactions and 8 genes.

- 1-Pyrroline-5-carboxylate + 2 H2O + NAD+ => L-glutamate + H+ + NADH in the cytosol. 1-pyrroline-5-carboxylate dehydrogenase (EC 1.5.1.12), encoded by CGSSA03_RS17595.
- ATP + L-glutamate + Ammonium => ADP + L-glutamine + H+ + phosphate in the cytosol. Glutamine Synthetase (EC 6.3.1.2), encoded by 543540.3.149_18.peg.
- 2 L-glutamate + NADP+ <=> 2-Oxoglutarate + L-glutamine + H+ + NADPH in the cytosol. L-Glutamate:NADP+ oxidoreductase (transaminating) (EC 1.4.1.13), encoded by unknown gene and CGSSA03_RS21915.
- 2-Oxoglutarate + D-alanine <=> D-Glutamate + Pyruvate in the cytosol. D-alanine transaminase (EC 2.6.1.21), encoded by CGSSA03_RS18875.
- D-Glutamate <=> L-glutamate in the cytosol. glutamate racemase (EC 5.1.1.3), encoded by 543540.3.2428.peg.
- 2-Oxoglutarate + L-glutamine + H+ + NADH => 2 L-glutamate + NAD+ in the cytosol. glutamate synthase (NADH2) (EC 1.4.1.13), encoded by 543540.3.1158_1.peg or 543540.3.1159_1.peg or 543540.3.1160_2.peg.
- L-Glutamate 5-semialdehyde + H2O + NAD+ => L-glutamate + 2 H+ + NADH in the cytosol. 1-pyrroline-5-carboxylate dehydrogenase (EC 1.5.1.12), encoded by CGSSA03_RS17595.